Pseudomonas_aeruginosa_H47921_SEED_model (liaochen1988/Source_code_for_Pseudomonas_Metabolomics_Paper): Pentose and glucuronate interconversions
Organism: Pseudomonas aeruginosa
7 reactions and 13 genes.
The model file names no subsystems; reactions are grouped by the subsystem or pathway that their identifiers have in BiGG, VMH, KEGG or MetaCyc, so a group may be only a fragment of its pathway.

- L-Arabinose <-> L-Ribulose in the cytosol_0. L Arabinose aldose ketose isomerase (EC 5.3.1.4), encoded by fig|287.6621.peg.2879 or fig|287.6621.peg.3144 or fig|287.6621.peg.6316 or fig|287.6621.peg.1592.
- Xylose <-> D-Lyxulose in the cytosol_0. D xylose aldose ketose isomerase (EC 5.3.1.5), encoded by fig|287.6621.peg.5545.
- ATP + D-Lyxulose <-> ADP + H+ + D-Xylulose5-phosphate in the cytosol_0. ATP:D-xylulose 5-phosphotransferase (EC 2.7.1.17), encoded by fig|287.6621.peg.3034.
- UTP + Glucose-1-phosphate <-> PPi + UDP-glucose in the cytosol_0. UTP:alpha-D-glucose-1-phosphate uridylyltransferase (EC 2.7.7.9), encoded by fig|287.6621.peg.3505.
- H2O + 2 NAD + UDP-glucose <-> 2 NADH + 3 H+ + UDPglucuronate in the cytosol_0. UDP glucose NAD 6 oxidoreductase (EC 1.1.1.22), encoded by fig|287.6621.peg.1584 or fig|287.6621.peg.3504.
- L-ribulose-5-phosphate <-> L-Xylulose 5-phosphate in the cytosol_0. L-ribulose-5-phosphate 3-epimerase (EC 5.-.-.-, 5.1.3.1, 5.1.3.22), encoded by fig|287.6621.peg.1974 or fig|287.6621.peg.6284.
- L-Xylulose 1-phosphate <-> Glycerone-phosphate + Glycolaldehyde in the cytosol_0. L xylulose 1 phosphate glycolaldehyde lyase glycerone phosphate forming (EC 4.1.2.19), encoded by fig|287.6621.peg.2675 or fig|287.6621.peg.1526.

Genes: fig|287.6621.peg.1584, fig|287.6621.peg.3504, fig|287.6621.peg.3034, fig|287.6621.peg.2879, fig|287.6621.peg.3144, fig|287.6621.peg.6316, fig|287.6621.peg.1592, fig|287.6621.peg.5545, fig|287.6621.peg.3505, fig|287.6621.peg.1974, fig|287.6621.peg.6284, fig|287.6621.peg.2675, fig|287.6621.peg.1526